Pathway: Biosynthesis of amino acids - Billgrantia diversa
KEGG pathway hamc01230
Organism: Billgrantia diversa (Prokaryotes > Bacteria > other Gammaproteobacteria > Billgrantia)
Derived from the reference map by orthology, which does not show that the pathway is active here.
Class: Pathway map

This map presents a modular architecture of the biosynthesis pathways of twenty amino acids, which may be viewed as consisting of the core part and its extensions. The core part is the KEGG module for conversion of three-carbon compounds from glyceraldehyde-3P to pyruvate, together with the pathways around serine and glycine. This KEGG module is the most conserved one in the KEGG MODULE database and is found in almost all the completely sequenced genomes. The extensions are the pathways containing the reaction modules RM001, RM033, RM032, and RM002 for biosynthesis of branched-chain amino acids (left) and basic amino acids (bottom), and the pathways for biosynthesis of histidine and aromatic amino acids (top right). It is interesting to note that the so-called essential amino acids that cannot be synthesized in human and other organisms generally appear in these extensions. Furthermore, the bottom extension of basic amino acids appears to be most divergent containing multiple pathways for lysine biosynthesis and multiple gene sets for arginine biosynthesis.

Valine/isoleucine biosynthesis, pyruvate => valine / 2-oxobutanoate => isoleucine (module M00019, complete in this genome):
1. Pyruvate => (S)-2-Acetolactate. (S)-2-Acetolactate + CO2 <=> 2 Pyruvate (R00226, EC 2.2.1.6). Catalysed by acetolactate synthase I/II/III large subunit: HNO52_05370, HNO52_09715, HNO52_18530; acetolactate synthase I/III small subunit: ilvN (HNO52_18525).
2. (S)-2-Acetolactate <=> 3-Hydroxy-3-methyl-2-oxobutanoic acid (R05071, EC 1.1.1.86). Catalysed by ketol-acid reductoisomerase: ilvC (HNO52_18515).
3. 3-Hydroxy-3-methyl-2-oxobutanoic acid => (R)-2,3-Dihydroxy-3-methylbutanoate. (R)-2,3-Dihydroxy-3-methylbutanoate + NADP+ <=> 3-Hydroxy-3-methyl-2-oxobutanoic acid + NADPH + H+ (R04440, EC 1.1.1.86). Catalysed by ketol-acid reductoisomerase: ilvC.
* Alternative to steps 2-3: (S)-2-Acetolactate => (R)-2,3-Dihydroxy-3-methylbutanoate. (R)-2,3-Dihydroxy-3-methylbutanoate + NADP+ <=> (S)-2-Acetolactate + NADPH + H+ (R04439, EC 1.1.1.86). Catalysed by ketol-acid reductoisomerase: ilvC.
4. (R)-2,3-Dihydroxy-3-methylbutanoate => 3-Methyl-2-oxobutanoic acid. (R)-2,3-Dihydroxy-3-methylbutanoate <=> 3-Methyl-2-oxobutanoic acid + H2O (R04441, EC 4.2.1.9). Catalysed by dihydroxy-acid dehydratase: ilvD (HNO52_15160), ilvD (HNO52_16540).
5. 3-Methyl-2-oxobutanoic acid <=> L-Valine. L-Valine + 2-Oxoglutarate <=> 3-Methyl-2-oxobutanoic acid + L-Glutamate (R01214, EC 2.6.1.42). Catalysed by branched-chain amino acid aminotransferase: HNO52_08905, HNO52_17745.
6. New starting compound: 2-Oxobutanoate => (S)-2-Aceto-2-hydroxybutanoate. Pyruvate + 2-Oxobutanoate <=> (S)-2-Aceto-2-hydroxybutanoate + CO2 (R08648, EC 2.2.1.6). Catalysed by acetolactate synthase I/II/III large subunit: HNO52_05370, HNO52_09715, HNO52_18530; acetolactate synthase I/III small subunit: ilvN.
7. (S)-2-Aceto-2-hydroxybutanoate <=> (R)-3-Hydroxy-3-methyl-2-oxopentanoate (R05069, EC 1.1.1.86). Catalysed by ketol-acid reductoisomerase: ilvC.
8. (R)-3-Hydroxy-3-methyl-2-oxopentanoate => (R)-2,3-Dihydroxy-3-methylpentanoate. (R)-2,3-Dihydroxy-3-methylpentanoate + NADP+ <=> (R)-3-Hydroxy-3-methyl-2-oxopentanoate + NADPH + H+ (R05068, EC 1.1.1.86). Catalysed by ketol-acid reductoisomerase: ilvC.
9. (R)-2,3-Dihydroxy-3-methylpentanoate => (S)-3-Methyl-2-oxopentanoic acid. (R)-2,3-Dihydroxy-3-methylpentanoate <=> (S)-3-Methyl-2-oxopentanoic acid + H2O (R05070, EC 4.2.1.9). Catalysed by dihydroxy-acid dehydratase: ilvD.
10. (S)-3-Methyl-2-oxopentanoic acid <=> L-Isoleucine. L-Isoleucine + 2-Oxoglutarate <=> (S)-3-Methyl-2-oxopentanoic acid + L-Glutamate (R02199, EC 2.6.1.42). Catalysed by branched-chain amino acid aminotransferase: HNO52_08905, HNO52_17745.

Lysine biosynthesis, succinyl-DAP pathway, aspartate => lysine (module M00016, complete in this genome):
1. L-Aspartate => 4-Phospho-L-aspartate. ATP + L-Aspartate <=> ADP + 4-Phospho-L-aspartate (R00480, EC 2.7.2.4). Catalysed by aspartate kinase: HNO52_02895, HNO52_19760.
2. 4-Phospho-L-aspartate => L-Aspartate 4-semialdehyde. L-Aspartate 4-semialdehyde + Orthophosphate + NADP+ <=> 4-Phospho-L-aspartate + NADPH + H+ (R02291, EC 1.2.1.11). Catalysed by aspartate-semialdehyde dehydrogenase: asd (HNO52_12655).
3. L-Aspartate 4-semialdehyde => (2S,4S)-4-Hydroxy-2,3,4,5-tetrahydrodipicolinate. L-Aspartate 4-semialdehyde + Pyruvate <=> (2S,4S)-4-Hydroxy-2,3,4,5-tetrahydrodipicolinate + H2O (R10147, EC 4.3.3.7). Catalysed by 4-hydroxy-tetrahydrodipicolinate synthase: HNO52_04170.
4. (2S,4S)-4-Hydroxy-2,3,4,5-tetrahydrodipicolinate => 2,3,4,5-Tetrahydrodipicolinate. 2,3,4,5-Tetrahydrodipicolinate + NAD+ + H2O <=> (2S,4S)-4-Hydroxy-2,3,4,5-tetrahydrodipicolinate + NADH + H+ (R04198, EC 1.17.1.8). Catalysed by 4-hydroxy-tetrahydrodipicolinate reductase: dapB (HNO52_19675). Alternatively: 2,3,4,5-Tetrahydrodipicolinate + NADP+ + H2O <=> (2S,4S)-4-Hydroxy-2,3,4,5-tetrahydrodipicolinate + NADPH + H+ (R04199, EC 1.17.1.8). Catalysed by 4-hydroxy-tetrahydrodipicolinate reductase: dapB.
5. 2,3,4,5-Tetrahydrodipicolinate => N-Succinyl-2-L-amino-6-oxoheptanedioate. Succinyl-CoA + 2,3,4,5-Tetrahydrodipicolinate + H2O <=> CoA + N-Succinyl-2-L-amino-6-oxoheptanedioate (R04365, EC 2.3.1.117). Catalysed by 2,3,4,5-tetrahydropyridine-2,6-dicarboxylate N-succinyltransferase: dapD (HNO52_02550).
6. N-Succinyl-2-L-amino-6-oxoheptanedioate => N-Succinyl-LL-2,6-diaminoheptanedioate. N-Succinyl-LL-2,6-diaminoheptanedioate + 2-Oxoglutarate <=> N-Succinyl-2-L-amino-6-oxoheptanedioate + L-Glutamate (R04475, EC 2.6.1.17). Catalysed by acetylornithine/N-succinyldiaminopimelate aminotransferase: HNO52_17305; N-succinyldiaminopimelate aminotransferase: dapC (HNO52_02560).
7. N-Succinyl-LL-2,6-diaminoheptanedioate => LL-2,6-Diaminoheptanedioate. N-Succinyl-LL-2,6-diaminoheptanedioate + H2O <=> Succinate + LL-2,6-Diaminoheptanedioate (R02734, EC 3.5.1.18). Catalysed by succinyl-diaminopimelate desuccinylase: dapE (HNO52_02545).
8. LL-2,6-Diaminoheptanedioate <=> meso-2,6-Diaminoheptanedioate (R02735, EC 5.1.1.7). Catalysed by diaminopimelate epimerase: dapF (HNO52_19845).
9. meso-2,6-Diaminoheptanedioate => L-Lysine. meso-2,6-Diaminoheptanedioate <=> L-Lysine + CO2 (R00451, EC 4.1.1.20). Catalysed by diaminopimelate decarboxylase: lysA (HNO52_19840).

Histidine biosynthesis, PRPP => histidine (module M00026, complete in this genome):
1. 5-Phospho-alpha-D-ribose 1-diphosphate => 1-(5-Phospho-D-ribosyl)-ATP. 1-(5-Phospho-D-ribosyl)-ATP + Diphosphate <=> ATP + 5-Phospho-alpha-D-ribose 1-diphosphate (R01071, EC 2.4.2.17). Catalysed by ATP phosphoribosyltransferase: HNO52_13335; ATP phosphoribosyltransferase regulatory subunit: HNO52_14650.
2. 1-(5-Phospho-D-ribosyl)-ATP => Phosphoribosyl-AMP. 1-(5-Phospho-D-ribosyl)-ATP + H2O <=> Phosphoribosyl-AMP + Diphosphate (R04035, EC 3.6.1.31). Catalysed by phosphoribosyl-ATP pyrophosphohydrolase: HNO52_02725.
3. Phosphoribosyl-AMP => 5-(5-Phospho-D-ribosylaminoformimino)-1-(5-phosphoribosyl)-imidazole-4-carboxamide. Phosphoribosyl-AMP + H2O <=> 5-(5-Phospho-D-ribosylaminoformimino)-1-(5-phosphoribosyl)-imidazole-4-carboxamide (R04037, EC 3.5.4.19). Catalysed by phosphoribosyl-AMP cyclohydrolase: hisI (HNO52_10360).
4. 5-(5-Phospho-D-ribosylaminoformimino)-1-(5-phosphoribosyl)-imidazole-4-carboxamide <=> N-(5'-Phospho-D-1'-ribulosylformimino)-5-amino-1-(5''-phospho-D-ribosyl)-4-imidazolecarboxamide (R04640, EC 5.3.1.16). Catalysed by phosphoribosylformimino-5-aminoimidazole carboxamide ribotide isomerase: hisA (HNO52_19370).
5. N-(5'-Phospho-D-1'-ribulosylformimino)-5-amino-1-(5''-phospho-D-ribosyl)-4-imidazolecarboxamide => D-erythro-1-(Imidazol-4-yl)glycerol 3-phosphate. N-(5'-Phospho-D-1'-ribulosylformimino)-5-amino-1-(5''-phospho-D-ribosyl)-4-imidazolecarboxamide + L-Glutamine <=> D-erythro-1-(Imidazol-4-yl)glycerol 3-phosphate + 1-(5'-Phosphoribosyl)-5-amino-4-imidazolecarboxamide + L-Glutamate (R04558, EC 4.3.2.10). Catalysed by imidazole glycerol-phosphate synthase subunit HisF: hisF (HNO52_19375); imidazole glycerol-phosphate synthase subunit HisH: hisH (HNO52_19365).
6. D-erythro-1-(Imidazol-4-yl)glycerol 3-phosphate => 3-(Imidazol-4-yl)-2-oxopropyl phosphate. D-erythro-1-(Imidazol-4-yl)glycerol 3-phosphate <=> 3-(Imidazol-4-yl)-2-oxopropyl phosphate + H2O (R03457, EC 4.2.1.19). Catalysed by imidazoleglycerol-phosphate dehydratase: hisB (HNO52_19360).
7. 3-(Imidazol-4-yl)-2-oxopropyl phosphate => L-Histidinol phosphate. L-Histidinol phosphate + 2-Oxoglutarate <=> 3-(Imidazol-4-yl)-2-oxopropyl phosphate + L-Glutamate (R03243, EC 2.6.1.9). Catalysed by histidinol-phosphate aminotransferase: HNO52_09735, HNO52_19425.
8. L-Histidinol phosphate => L-Histidinol. L-Histidinol phosphate + H2O <=> L-Histidinol + Orthophosphate (R03013, EC 3.1.3.15). Catalysed by histidinol-phosphatase (PHP family): HNO52_18090.
9. L-Histidinol => L-Histidinal. L-Histidinol + NAD+ <=> L-Histidinal + NADH + H+ (R03012, EC 1.1.1.23). Catalysed by histidinol dehydrogenase: hisD (HNO52_13330).
10. L-Histidinal => L-Histidine. L-Histidinal + H2O + NAD+ <=> L-Histidine + NADH + H+ (R01163, EC 1.1.1.23). Catalysed by histidinol dehydrogenase: hisD.

Shikimate pathway, phosphoenolpyruvate + erythrose-4P => chorismate (module M00022, complete in this genome):
1. Phosphoenolpyruvate + D-Erythrose 4-phosphate => 2-Dehydro-3-deoxy-D-arabino-heptonate 7-phosphate. Phosphoenolpyruvate + D-Erythrose 4-phosphate + H2O <=> 2-Dehydro-3-deoxy-D-arabino-heptonate 7-phosphate + Orthophosphate (R01826, EC 2.5.1.54). Catalysed by 3-deoxy-7-phosphoheptulonate synthase: HNO52_02690, HNO52_08045.
2. 2-Dehydro-3-deoxy-D-arabino-heptonate 7-phosphate => 3-Dehydroquinate. 2-Dehydro-3-deoxy-D-arabino-heptonate 7-phosphate <=> 3-Dehydroquinate + Orthophosphate (R03083, EC 4.2.3.4). Catalysed by 3-dehydroquinate synthase: aroB (HNO52_02830).
3. 3-Dehydroquinate => 3-Dehydroshikimate. 3-Dehydroquinate <=> 3-Dehydroshikimate + H2O (R03084, EC 4.2.1.10). Catalysed by 3-dehydroquinate dehydratase II: aroQ (HNO52_19055).
4. 3-Dehydroshikimate => Shikimate. Shikimate + NADP+ <=> 3-Dehydroshikimate + NADPH + H+ (R02413, EC 1.1.1.25). Catalysed by shikimate dehydrogenase: aroE (HNO52_17590).
5. Shikimate => Shikimate 3-phosphate. ATP + Shikimate <=> ADP + Shikimate 3-phosphate (R02412, EC 2.7.1.71). Catalysed by shikimate kinase: aroK (HNO52_02825).
6. Shikimate 3-phosphate => 5-O-(1-Carboxyvinyl)-3-phosphoshikimate. Phosphoenolpyruvate + Shikimate 3-phosphate <=> Orthophosphate + 5-O-(1-Carboxyvinyl)-3-phosphoshikimate (R03460, EC 2.5.1.19). Catalysed by cyclohexadieny/prephenate dehydrogenase / 3-phosphoshikimate 1-carboxyvinyltransferase: HNO52_11785.
7. 5-O-(1-Carboxyvinyl)-3-phosphoshikimate => Chorismate. 5-O-(1-Carboxyvinyl)-3-phosphoshikimate <=> Chorismate + Orthophosphate (R01714, EC 4.2.3.5). Catalysed by chorismate synthase: aroC (HNO52_14455).

Tryptophan biosynthesis, chorismate => tryptophan (module M00023, complete in this genome):
1. Chorismate => Anthranilate. Chorismate + Ammonia <=> Anthranilate + Pyruvate + H2O (R00985, EC 4.1.3.27). Catalysed by anthranilate synthase component I: HNO52_14370; anthranilate synthase component II: HNO52_14360. Alternatively: Chorismate + L-Glutamine <=> Anthranilate + Pyruvate + L-Glutamate (R00986, EC 4.1.3.27). Catalysed by anthranilate synthase component I: HNO52_14370; anthranilate synthase component II: HNO52_14360.
2. Anthranilate => N-(5-Phospho-D-ribosyl)anthranilate. N-(5-Phospho-D-ribosyl)anthranilate + Diphosphate <=> Anthranilate + 5-Phospho-alpha-D-ribose 1-diphosphate (R01073, EC 2.4.2.18). Catalysed by anthranilate phosphoribosyltransferase: trpD (HNO52_14355).
3. N-(5-Phospho-D-ribosyl)anthranilate <=> 1-(2-Carboxyphenylamino)-1-deoxy-D-ribulose 5-phosphate (R03509, EC 5.3.1.24). Catalysed by phosphoribosylanthranilate isomerase: HNO52_12640.
4. 1-(2-Carboxyphenylamino)-1-deoxy-D-ribulose 5-phosphate => Indoleglycerol phosphate. 1-(2-Carboxyphenylamino)-1-deoxy-D-ribulose 5-phosphate <=> Indoleglycerol phosphate + CO2 + H2O (R03508, EC 4.1.1.48). Catalysed by indole-3-glycerol phosphate synthase: trpC (HNO52_14350).
5. Indoleglycerol phosphate => L-Tryptophan. L-Serine + Indoleglycerol phosphate <=> L-Tryptophan + D-Glyceraldehyde 3-phosphate + H2O (R02722, EC 4.2.1.20). Catalysed by tryptophan synthase alpha chain: HNO52_03910, HNO52_12630; tryptophan synthase beta chain: trpB (HNO52_03915), trpB (HNO52_05720), trpB (HNO52_12635).

Ornithine biosynthesis, glutamate => ornithine (module M00028, complete in this genome):
1. L-Glutamate => N-Acetyl-L-glutamate. Acetyl-CoA + L-Glutamate <=> CoA + N-Acetyl-L-glutamate (R00259, EC 2.3.1.1). Catalysed by glutamate N-acetyltransferase / amino-acid N-acetyltransferase: argJ (HNO52_07685); amino-acid N-acetyltransferase: argA (HNO52_03075).
2. N-Acetyl-L-glutamate => N-Acetyl-L-glutamate 5-phosphate. ATP + N-Acetyl-L-glutamate <=> ADP + N-Acetyl-L-glutamate 5-phosphate (R02649, EC 2.7.2.8). Catalysed by acetylglutamate kinase: argB (HNO52_02430).
3. N-Acetyl-L-glutamate 5-phosphate => N-Acetyl-L-glutamate 5-semialdehyde. N-Acetyl-L-glutamate 5-semialdehyde + Orthophosphate + NADP+ <=> N-Acetyl-L-glutamate 5-phosphate + NADPH + H+ (R03443, EC 1.2.1.38). Catalysed by N-acetyl-gamma-glutamyl-phosphate reductase: HNO52_20795.
4. N-Acetyl-L-glutamate 5-semialdehyde => N-Acetylornithine. N-Acetylornithine + 2-Oxoglutarate <=> N-Acetyl-L-glutamate 5-semialdehyde + L-Glutamate (R02283, EC 2.6.1.11). Catalysed by acetylornithine/N-succinyldiaminopimelate aminotransferase: HNO52_17305.
5. N-Acetylornithine => L-Ornithine. N-Acetylornithine + H2O <=> Acetate + L-Ornithine (R00669, EC 3.5.1.16). Catalysed by acetylornithine deacetylase: argE (HNO52_06100), HNO52_07415. Alternatively: N-Acetylornithine + L-Glutamate <=> L-Ornithine + N-Acetyl-L-glutamate (R02282, EC 2.3.1.35). Catalysed by glutamate N-acetyltransferase / amino-acid N-acetyltransferase: argJ.

Glycolysis, core module involving three-carbon compounds (module M00002, complete in this genome):
1. Glycerone phosphate <=> D-Glyceraldehyde 3-phosphate. D-Glyceraldehyde 3-phosphate <=> Glycerone phosphate (R01015, EC 5.3.1.1). Catalysed by triosephosphate isomerase (TIM): HNO52_19630.
2. D-Glyceraldehyde 3-phosphate <=> 3-Phospho-D-glyceroyl phosphate. D-Glyceraldehyde 3-phosphate + Orthophosphate + NAD+ <=> 3-Phospho-D-glyceroyl phosphate + NADH + H+ (R01061, EC 1.2.1.12). Catalysed by glyceraldehyde 3-phosphate dehydrogenase (phosphorylating): HNO52_12895, gap (HNO52_19770).
3. 3-Phospho-D-glyceroyl phosphate <=> 3-Phospho-D-glycerate. ATP + 3-Phospho-D-glycerate <=> ADP + 3-Phospho-D-glyceroyl phosphate (R01512, EC 2.7.2.3). Catalysed by phosphoglycerate kinase: HNO52_01625.
4. 3-Phospho-D-glycerate <=> 2-Phospho-D-glycerate. 2-Phospho-D-glycerate <=> 3-Phospho-D-glycerate (R01518, EC 5.4.2.12). Catalysed by 2,3-bisphosphoglycerate-independent phosphoglycerate mutase: HNO52_00155.
5. 2-Phospho-D-glycerate <=> Phosphoenolpyruvate. 2-Phospho-D-glycerate <=> Phosphoenolpyruvate + H2O (R00658, EC 4.2.1.11). Catalysed by enolase 1/2/3: eno (HNO52_00500), eno (HNO52_02860).
6. Phosphoenolpyruvate => Pyruvate. ATP + Pyruvate <=> ADP + Phosphoenolpyruvate (R00200, EC 2.7.1.40). Catalysed by pyruvate kinase: pyk (HNO52_00495), pyk (HNO52_16050), pyk (HNO52_19775).

Threonine biosynthesis, aspartate => homoserine => threonine (module M00018, complete in this genome):
1. L-Aspartate => 4-Phospho-L-aspartate. Reaction R00480 (HNO52_02895, HNO52_19760), as in step 1 of module M00016.
2. 4-Phospho-L-aspartate => L-Aspartate 4-semialdehyde. Reaction R02291 (asd), as in step 2 of module M00016.
3. L-Aspartate 4-semialdehyde => L-Homoserine. L-Homoserine + NAD+ <=> L-Aspartate 4-semialdehyde + NADH + H+ (R01773, EC 1.1.1.3). Catalysed by homoserine dehydrogenase: HNO52_02330. Alternatively: L-Homoserine + NADP+ <=> L-Aspartate 4-semialdehyde + NADPH + H+ (R01775, EC 1.1.1.3). Catalysed by homoserine dehydrogenase: HNO52_02330.
4. L-Homoserine => O-Phospho-L-homoserine. ATP + L-Homoserine <=> ADP + O-Phospho-L-homoserine (R01771, EC 2.7.1.39). Catalysed by homoserine kinase type II: HNO52_19300.
5. O-Phospho-L-homoserine => L-Threonine. O-Phospho-L-homoserine + H2O <=> L-Threonine + Orthophosphate (R01466, EC 4.2.3.1). Catalysed by threonine synthase: HNO52_02335.

Pentose phosphate pathway, non-oxidative phase, fructose-6P => ribose-5P (module M00007, complete in this genome):
1. D-Fructose 6-phosphate + D-Glyceraldehyde 3-phosphate <=> D-Erythrose 4-phosphate + D-Xylulose 5-phosphate (R01067, EC 2.2.1.1). Catalysed by transketolase: tkt (HNO52_01640).
2. D-Erythrose 4-phosphate + D-Fructose 6-phosphate <=> Sedoheptulose 7-phosphate + D-Glyceraldehyde 3-phosphate. Sedoheptulose 7-phosphate + D-Glyceraldehyde 3-phosphate <=> D-Erythrose 4-phosphate + D-Fructose 6-phosphate (R08575, EC 2.2.1.2). Catalysed by transaldolase: tal (HNO52_07535).
3. Sedoheptulose 7-phosphate + D-Glyceraldehyde 3-phosphate <=> D-Ribose 5-phosphate + D-Xylulose 5-phosphate (R01641, EC 2.2.1.1). Catalysed by transketolase: tkt.
4. D-Xylulose 5-phosphate <=> D-Ribulose 5-phosphate. D-Ribulose 5-phosphate <=> D-Xylulose 5-phosphate (R01529, EC 5.1.3.1). Catalysed by ribulose-phosphate 3-epimerase: rpe (HNO52_14385).
5. D-Ribulose 5-phosphate <=> D-Ribose 5-phosphate. D-Ribose 5-phosphate <=> D-Ribulose 5-phosphate (R01056, EC 5.3.1.6). Catalysed by ribose 5-phosphate isomerase A: rpiA (HNO52_00100).

Serine biosynthesis, glycerate-3P => serine (module M00020, complete in this genome):
1. 3-Phospho-D-glycerate <=> 3-Phosphonooxypyruvate. 3-Phospho-D-glycerate + NAD+ <=> 3-Phosphonooxypyruvate + NADH + H+ (R01513, EC 1.1.1.95). Catalysed by D-3-phosphoglycerate dehydrogenase / 2-oxoglutarate reductase: serA (HNO52_00445).
2. 3-Phosphonooxypyruvate <=> O-Phospho-L-serine. O-Phospho-L-serine + 2-Oxoglutarate <=> 3-Phosphonooxypyruvate + L-Glutamate (R04173, EC 2.6.1.52). Catalysed by phosphoserine aminotransferase: serC (HNO52_11795).
3. O-Phospho-L-serine => L-Serine. O-Phospho-L-serine + H2O <=> L-Serine + Orthophosphate (R00582, EC 3.1.3.3). Catalysed by phosphoserine phosphatase: serB (HNO52_14770).

Citrate cycle, first carbon oxidation, oxaloacetate => 2-oxoglutarate (module M00010, complete in this genome):
1. Oxaloacetate + Acetyl-CoA => Citrate. Citrate + CoA <=> Acetyl-CoA + H2O + Oxaloacetate (R00351, EC 2.3.3.1, 2.3.3.5). Catalysed by citrate synthase: gltA (HNO52_06680); 2-methylcitrate synthase: prpC (HNO52_14285).
2. Citrate => Isocitrate. Citrate <=> cis-Aconitate + H2O (R01325, EC 4.2.1.3). Catalysed by aconitate hydratase 2 / 2-methylisocitrate dehydratase: acnB (HNO52_09440); aconitate hydratase A / 2-methylisocitrate dehydratase: acnA (HNO52_02515). Then: Isocitrate <=> cis-Aconitate + H2O (R01900, EC 4.2.1.3). Catalysed by aconitate hydratase 2 / 2-methylisocitrate dehydratase: acnB; aconitate hydratase A / 2-methylisocitrate dehydratase: acnA. Alternatively: Citrate <=> Isocitrate (R01324, EC 4.2.1.3). Catalysed by aconitate hydratase 2 / 2-methylisocitrate dehydratase: acnB; aconitate hydratase A / 2-methylisocitrate dehydratase: acnA.
3. Isocitrate => 2-Oxoglutarate. Isocitrate + NADP+ <=> Oxalosuccinate + NADPH + H+ (R01899, EC 1.1.1.42). Catalysed by isocitrate dehydrogenase: icd (HNO52_06960). Then: Oxalosuccinate <=> 2-Oxoglutarate + CO2 (R00268, EC 1.1.1.42). Catalysed by isocitrate dehydrogenase: icd. Alternatively: Isocitrate + NADP+ <=> 2-Oxoglutarate + CO2 + NADPH + H+ (R00267, EC 1.1.1.42). Catalysed by isocitrate dehydrogenase: icd.

Proline biosynthesis, glutamate => proline (module M00015, complete in this genome):
1. L-Glutamate => L-Glutamyl 5-phosphate. ATP + L-Glutamate <=> ADP + L-Glutamyl 5-phosphate (R00239, EC 2.7.2.11). Catalysed by glutamate 5-kinase: HNO52_17920.
2. L-Glutamyl 5-phosphate => L-Glutamate 5-semialdehyde. L-Glutamate 5-semialdehyde + Orthophosphate + NADP+ <=> L-Glutamyl 5-phosphate + NADPH + H+ (R03313, EC 1.2.1.41). Catalysed by glutamate-5-semialdehyde dehydrogenase: HNO52_13015.
3. L-Glutamate 5-semialdehyde => (S)-1-Pyrroline-5-carboxylate. L-Glutamate 5-semialdehyde <=> (S)-1-Pyrroline-5-carboxylate + H2O (R03314). Non-enzymatic.
4. (S)-1-Pyrroline-5-carboxylate => L-Proline. L-Proline + NADP+ <=> (S)-1-Pyrroline-5-carboxylate + NADPH + H+ (R01251, EC 1.5.1.2). Catalysed by pyrroline-5-carboxylate reductase: HNO52_19485.

Arginine biosynthesis, ornithine => arginine (module M00844, complete in this genome):
1. Carbamoyl phosphate + L-Ornithine => L-Citrulline. Carbamoyl phosphate + L-Ornithine <=> Orthophosphate + L-Citrulline (R01398, EC 2.1.3.3). Catalysed by ornithine carbamoyltransferase: argF (HNO52_12045).
2. L-Citrulline + L-Aspartate => N-(L-Arginino)succinate. ATP + L-Citrulline + L-Aspartate <=> AMP + Diphosphate + N-(L-Arginino)succinate (R01954, EC 6.3.4.5). Catalysed by argininosuccinate synthase: HNO52_12025.
3. N-(L-Arginino)succinate => L-Arginine + Fumarate. N-(L-Arginino)succinate <=> Fumarate + L-Arginine (R01086, EC 4.3.2.1). Catalysed by argininosuccinate lyase: argH (HNO52_19830).

Cysteine biosynthesis, serine => cysteine (module M00021, complete in this genome):
1. L-Serine => O-Acetyl-L-serine. L-Serine + Acetyl-CoA <=> O-Acetyl-L-serine + CoA (R00586, EC 2.3.1.30). Catalysed by serine O-acetyltransferase: cysE (HNO52_17505).
2. O-Acetyl-L-serine + Hydrogen sulfide => L-Cysteine. O-Acetyl-L-serine + Hydrogen sulfide <=> L-Cysteine + Acetate (R00897, EC 2.5.1.47). Catalysed by cysteine synthase: cysK (HNO52_08780).

Methionine biosynthesis, aspartate => homoserine => methionine (module M00017, partly present):
1. L-Aspartate => 4-Phospho-L-aspartate. Reaction R00480 (HNO52_02895, HNO52_19760), as in step 1 of module M00016.
2. 4-Phospho-L-aspartate => L-Aspartate 4-semialdehyde. Reaction R02291 (asd), as in step 2 of module M00016.
3. L-Aspartate 4-semialdehyde => L-Homoserine. Reaction R01773 (HNO52_02330), as in step 3 of module M00018. Alternatively: Reaction R01775 (HNO52_02330), as in step 3 of module M00018.
4. L-Homoserine => O-Succinyl-L-homoserine. Succinyl-CoA + L-Homoserine <=> CoA + O-Succinyl-L-homoserine (R01777, EC 2.3.1.46). Catalysed by homoserine O-acetyltransferase/O-succinyltransferase: HNO52_18605, HNO52_19495.
5. O-Succinyl-L-homoserine => L-Cystathionine. Reaction R03260. No gene is listed for this step.
6. From the product of step 3: L-Homoserine => O-Phospho-L-homoserine. Reaction R01771 (HNO52_19300), as in step 4 of module M00018.
7. O-Phospho-L-homoserine => L-Cystathionine. Reaction R13363. No gene is listed for this step.
8. L-Cystathionine => L-Homocysteine. L-Cystathionine + H2O <=> L-Homocysteine + Ammonia + Pyruvate (R01286, EC 4.4.1.13). Catalysed by cysteine-S-conjugate beta-lyase: HNO52_01890.
9. L-Homocysteine => L-Methionine. 5-Methyltetrahydrofolate + L-Homocysteine <=> Tetrahydrofolate + L-Methionine (R00946, EC 2.1.1.13). Catalysed by 5-methyltetrahydrofolate--homocysteine methyltransferase: metH (HNO52_10320). Alternatively: 5-Methyltetrahydropteroyltri-L-glutamate + L-Homocysteine <=> Tetrahydropteroyltri-L-glutamate + L-Methionine (R04405, EC 2.1.1.14). Catalysed by 5-methyltetrahydropteroyltriglutamate--homocysteine methyltransferase: metE (HNO52_17810).

Phenylalanine biosynthesis, chorismate => phenylpyruvate => phenylalanine (module M00024, partly present):
1. Chorismate <=> Prephenate (R01715, EC 5.4.99.5). Catalysed by chorismate mutase: aroQ (HNO52_03480); chorismate mutase / prephenate dehydratase: pheA (HNO52_11790).
2. Prephenate => Phenylpyruvate. Prephenate <=> Phenylpyruvate + H2O + CO2 (R01373, EC 4.2.1.51). Catalysed by chorismate mutase / prephenate dehydratase: pheA.
3. Phenylpyruvate => L-Phenylalanine. L-Phenylalanine + 2-Oxoglutarate <=> Phenylpyruvate + L-Glutamate (R00694, EC 2.6.1.1, 2.6.1.9). Catalysed by aspartate aminotransferase: HNO52_12555; histidinol-phosphate aminotransferase: HNO52_09735, HNO52_19425.

Isoleucine biosynthesis, pyruvate => 2-oxobutanoate (module M00535, partly present):
1. Pyruvate => (R)-2-Methylmalate. Reaction R07399. No gene is listed for this step.
2. (R)-2-Methylmalate => 2-Methylmaleate. (R)-2-Methylmalate <=> 2-Methylmaleate + H2O (R03896, EC 4.2.1.35). Catalysed by 3-isopropylmalate/(R)-2-methylmalate dehydratase large subunit: leuC (HNO52_12670), leuC (HNO52_16620); 3-isopropylmalate/(R)-2-methylmalate dehydratase small subunit: leuD (HNO52_12665), leuD (HNO52_16625).
3. 2-Methylmaleate => D-erythro-3-Methylmalate. 2-Methylmaleate + H2O <=> D-erythro-3-Methylmalate (R03898, EC 4.2.1.35). Catalysed by 3-isopropylmalate/(R)-2-methylmalate dehydratase large subunit: leuC; 3-isopropylmalate/(R)-2-methylmalate dehydratase small subunit: leuD.
4. D-erythro-3-Methylmalate => 2-Oxobutanoate. 2-Oxobutanoate + CO2 + NADH + H+ <=> D-erythro-3-Methylmalate + NAD+ (R00994, EC 1.1.1.85). Catalysed by 3-isopropylmalate dehydrogenase: leuB (HNO52_12660).

Cysteine biosynthesis, methionine => cysteine (module M00609, partly present):
1. L-Methionine => S-Adenosyl-L-methionine. Orthophosphate + Diphosphate + S-Adenosyl-L-methionine <=> ATP + L-Methionine + H2O (R00177, EC 2.5.1.6). Catalysed by S-adenosylmethionine synthetase: HNO52_01645.
2. S-Adenosyl-L-methionine => S-Adenosyl-L-homocysteine. Reaction R10404. No gene is listed for this step.
3. S-Adenosyl-L-homocysteine => S-Ribosyl-L-homocysteine. S-Adenosyl-L-homocysteine + H2O <=> S-Ribosyl-L-homocysteine + Adenine (R00194, EC 3.2.2.9). Catalysed by adenosylhomocysteine nucleosidase: mtnN (HNO52_09795), HNO52_16805.
4. S-Ribosyl-L-homocysteine => L-Homocysteine. S-Ribosyl-L-homocysteine <=> (S)-4,5-Dihydroxypentane-2,3-dione + L-Homocysteine (R01291, EC 4.4.1.21). Catalysed by S-ribosylhomocysteine lyase: HNO52_09800.
5. L-Homocysteine => L-Cystathionine. Reaction R10305. No gene is listed for this step.
6. L-Cystathionine => L-Cysteine. Reaction R01001. No gene is listed for this step.

Formaldehyde assimilation, ribulose monophosphate pathway (module M00345, partly present):
1. D-Ribulose 5-phosphate + Formaldehyde <=> D-arabino-Hex-3-ulose 6-phosphate. Reaction R05338. No gene is listed for this step.
2. D-arabino-Hex-3-ulose 6-phosphate <=> D-Fructose 6-phosphate. Reaction R05339. No gene is listed for this step.
3. D-Fructose 6-phosphate <=> D-Fructose 1,6-bisphosphate. ATP + D-Fructose 6-phosphate <=> ADP + D-Fructose 1,6-bisphosphate (R00756, EC 2.7.1.11). Catalysed by ATP-dependent phosphofructokinase / diphosphate-dependent phosphofructokinase: HNO52_13050.
4. D-Fructose 1,6-bisphosphate <=> D-Glyceraldehyde 3-phosphate. D-Fructose 1,6-bisphosphate <=> Glycerone phosphate + D-Glyceraldehyde 3-phosphate (R01068, EC 4.1.2.13). Catalysed by fructose-bisphosphate aldolase, class II: HNO52_01620; fructose-bisphosphate aldolase, class I: HNO52_01635.

Further reactions:
* N-Acetyl-L-citrulline => L-Citrulline. N-Acetyl-L-citrulline + H2O <=> Acetate + L-Citrulline (R09107, EC 3.5.1.16). Catalysed by acetylornithine deacetylase: argE, HNO52_07415.
* L-Threonine => 2-Oxobutanoate. L-Threonine <=> 2-Oxobutanoate + Ammonia (R00996, EC 4.3.1.19). Catalysed by threonine dehydratase: ilvA (HNO52_00105), HNO52_08450, eutB (HNO52_15750).
* Prephenate => 3-(4-Hydroxyphenyl)pyruvate. Prephenate + NAD+ <=> 3-(4-Hydroxyphenyl)pyruvate + CO2 + NADH + H+ (R01728, EC 1.3.1.12). Catalysed by cyclohexadieny/prephenate dehydrogenase / 3-phosphoshikimate 1-carboxyvinyltransferase: HNO52_11785.
* 3-(4-Hydroxyphenyl)pyruvate => L-Tyrosine. L-Tyrosine + 2-Oxoglutarate <=> 3-(4-Hydroxyphenyl)pyruvate + L-Glutamate (R00734, EC 2.6.1.1, 2.6.1.9). Catalysed by aspartate aminotransferase: HNO52_12555; histidinol-phosphate aminotransferase: HNO52_09735, HNO52_19425.
* L-Arogenate => L-Tyrosine. L-Arogenate + NAD+ <=> L-Tyrosine + CO2 + NADH + H+ (R00732, EC 1.3.1.43). Catalysed by cyclohexadieny/prephenate dehydrogenase / 3-phosphoshikimate 1-carboxyvinyltransferase: HNO52_11785.
* L-Arogenate => L-Phenylalanine. L-Arogenate <=> L-Phenylalanine + H2O + CO2 (R00691, EC 4.2.1.51). Catalysed by chorismate mutase / prephenate dehydratase: pheA.
* D-Ribose 5-phosphate => 5-Phospho-alpha-D-ribose 1-diphosphate. ATP + D-Ribose 5-phosphate <=> AMP + 5-Phospho-alpha-D-ribose 1-diphosphate (R01049, EC 2.7.6.1). Catalysed by ribose-phosphate pyrophosphokinase: HNO52_13650, HNO52_14100.
* L-Aspartate 4-semialdehyde => L-2,4-Diaminobutanoate. L-Glutamate + L-Aspartate 4-semialdehyde <=> 2-Oxoglutarate + L-2,4-Diaminobutanoate (R06977, EC 2.6.1.76). Catalysed by diaminobutyrate-2-oxoglutarate transaminase: ectB (HNO52_10390).
* 3-Methyl-2-oxobutanoic acid => alpha-Isopropylmalate. alpha-Isopropylmalate + CoA <=> Acetyl-CoA + 3-Methyl-2-oxobutanoic acid + H2O (R01213, EC 2.3.3.13). Catalysed by 2-isopropylmalate synthase: leuA (HNO52_14740).
* alpha-Isopropylmalate => (2R,3S)-3-Isopropylmalate. (2R,3S)-3-Isopropylmalate <=> alpha-Isopropylmalate (R10170, EC 4.2.1.33). Catalysed by 3-isopropylmalate/(R)-2-methylmalate dehydratase large subunit: leuC; 3-isopropylmalate/(R)-2-methylmalate dehydratase small subunit: leuD.
* (2R,3S)-3-Isopropylmalate => 4-Methyl-2-oxopentanoate. (2R,3S)-3-Isopropylmalate + NAD+ <=> 4-Methyl-2-oxopentanoate + CO2 + NADH + H+ (R10052, EC 1.1.1.85). Catalysed by 3-isopropylmalate dehydrogenase: leuB.
* L-Aspartate <=> Oxaloacetate. L-Aspartate + 2-Oxoglutarate <=> Oxaloacetate + L-Glutamate (R00355, EC 2.6.1.1). Catalysed by aspartate aminotransferase: HNO52_12555.
* L-Glutamate => L-Glutamine. ATP + L-Glutamate + Ammonia <=> ADP + Orthophosphate + L-Glutamine (R00253, EC 6.3.1.2). Catalysed by glutamine synthetase: glnA (HNO52_01480), HNO52_13550, HNO52_13600, HNO52_16420.
* L-Glutamine => L-Glutamate. 2 L-Glutamate + NADP+ <=> L-Glutamine + 2-Oxoglutarate + NADPH + H+ (R00114, EC 1.4.1.13). Catalysed by glutamate synthase (NADPH) large chain: gltB (HNO52_02835); glutamate synthase (NADPH) small chain: HNO52_02840.
* L-Threonine <=> Glycine. L-Threonine <=> Glycine + Acetaldehyde (R00751, EC 4.1.2.48). Catalysed by threonine aldolase: ltaE (HNO52_16155).
* Glycine <=> L-Serine. 5,10-Methylenetetrahydrofolate + Glycine + H2O <=> Tetrahydrofolate + L-Serine (R00945, EC 2.1.2.1). Catalysed by glycine hydroxymethyltransferase: HNO52_01120, HNO52_15325.
* L-Serine => Pyruvate. L-Serine <=> Pyruvate + Ammonia (R00220, EC 4.3.1.17, 4.3.1.19). Catalysed by L-serine dehydratase: HNO52_04800; threonine dehydratase: ilvA, HNO52_08450, eutB.
* 2-Oxoglutarate <=> L-Glutamate. L-Alanine + 2-Oxoglutarate <=> Pyruvate + L-Glutamate (R00258, EC 2.6.1.2). Catalysed by alanine-synthesizing transaminase: HNO52_07065.
* (S)-1-Pyrroline-5-carboxylate => L-Proline. L-Proline + NAD+ <=> (S)-1-Pyrroline-5-carboxylate + NADH + H+ (R01248, EC 1.5.1.2). Catalysed by pyrroline-5-carboxylate reductase: HNO52_19485.
* O-Phospho-L-serine => L-Cysteine. O-Phospho-L-serine + Hydrogen sulfide <=> L-Cysteine + Orthophosphate (R07274, EC 2.5.1.47). Catalysed by cysteine synthase: cysK.
* L-Phenylalanine => L-Tyrosine. Tetrahydrobiopterin + L-Phenylalanine + Oxygen <=> Dihydrobiopterin + L-Tyrosine + H2O (R01795, EC 1.14.16.1). Catalysed by phenylalanine-4-hydroxylase: HNO52_08960.
* O-Acetyl-L-serine => S-Sulfo-L-cysteine. O-Acetyl-L-serine + Thiosulfate <=> S-Sulfo-L-cysteine + Acetate (R03132, EC 2.5.1.144). Catalysed by S-sulfo-L-cysteine synthase (O-acetyl-L-serine-dependent): cysM (HNO52_08110).
* L-Histidinol => L-Histidine. L-Histidinol + 2 NAD+ + H2O <=> L-Histidine + 2 NADH + 2 H+ (R01158, EC 1.1.1.23). Catalysed by histidinol dehydrogenase: hisD.
* L-Leucine <=> 4-Methyl-2-oxopentanoate. L-Leucine + 2-Oxoglutarate <=> 4-Methyl-2-oxopentanoate + L-Glutamate (R01090, EC 2.6.1.42). Catalysed by branched-chain amino acid aminotransferase: HNO52_08905, HNO52_17745.

Modules complete in this genome:
* Valine/isoleucine biosynthesis, pyruvate => valine / 2-oxobutanoate => isoleucine (M00019)
* Serine biosynthesis, glycerate-3P => serine (M00020)
* Cysteine biosynthesis, serine => cysteine (M00021)
* Shikimate pathway, phosphoenolpyruvate + erythrose-4P => chorismate (M00022)
* Tryptophan biosynthesis, chorismate => tryptophan (M00023)
* Histidine biosynthesis, PRPP => histidine (M00026)
* Ornithine biosynthesis, glutamate => ornithine (M00028)
* Ectoine biosynthesis, aspartate => ectoine (M00033)
* Citrate cycle, first carbon oxidation, oxaloacetate => 2-oxoglutarate (M00010)
* Glycolysis, core module involving three-carbon compounds (M00002)
* PRPP biosynthesis, ribose-5P => PRPP (M00005)
* Pentose phosphate pathway, non-oxidative phase, fructose-6P => ribose-5P (M00007)
* Proline biosynthesis, glutamate => proline (M00015)
* Lysine biosynthesis, succinyl-DAP pathway, aspartate => lysine (M00016)
* Threonine biosynthesis, aspartate => homoserine => threonine (M00018)
* Isoleucine biosynthesis, threonine => 2-oxobutanoate => isoleucine (M00570)
* Leucine biosynthesis, 2-oxoisovalerate => 2-oxoisocaproate (M00432)
* Arginine biosynthesis, ornithine => arginine (M00844)
